One subsystem of Model Exported from COBRA Toolbox (emilpaulitz/PCM), a genome-scale metabolic model of Arabidopsis thaliana: 8 reactions and 48 genes.

1. NADH:monodehydroascorbate oxidoreductase, EC 1.6.5.4
   Nicotinamide adenine dinucleotide - reduced + H+, proton + 2 Monodehydroascorbate => Nicotinamide adenine dinucleotide + 2 Ascorbate  (chloroplast)
   Genes: MDAR6

2. L-ascorbate:hydrogen-peroxide oxidoreductase, EC 1.11.1.11
   Hydrogen peroxide + Ascorbate => 2 H2O, water + Dehydroascorbate  (chloroplast)
   Genes: TAPX or SAPX

3. photosystem II, EC 1.10.3.9
   2 H2O, water [chloroplast] + 4 H+, proton [chloroplast] + 2 Plastoquinone-9 [chloroplast] => O2, oxygen [chloroplast] + 2 Plastoquinol-9 [chloroplast] + 4 H+, proton [thylakoidLumen]
   Genes: (psbA and psbK and psbI and psbM and psbD and psbC and psbZ and psbJ and psbL and psbF and psbE and psbB and psbT and psbN and psbH and PSBP-1 and NPQ4 and PSBY and PSBR and PSBX and PSBW and PSBTN and PSBO2 and PSBQ-2) or (psbA and psbK and psbI and psbM and psbD and psbC and psbZ and psbJ and psbL and psbF and psbE and psbB and psbT and psbN and psbH and PSBP-1 and NPQ4 and PSBY and PSBR and PSBX and PSBW and PSBTN and PSBO2 and PSBQA) or (psbA and psbK and psbI and psbM and psbD and psbC and psbZ and psbJ and psbL and psbF and psbE and psbB and psbT and psbN and psbH and PSBP-1 and NPQ4 and PSBY and PSBR and PSBX and PSBW and PSBTN and PSBQ-2 and PSBO1) or (psbA and psbK and psbI and psbM and psbD and psbC and psbZ and psbJ and psbL and psbF and psbE and psbB and psbT and psbN and psbH and PSBP-1 and NPQ4 and PSBY and PSBR and PSBX and PSBW and PSBTN and PSBQA and PSBO1)

4. superoxide:superoxide oxidoreductase, EC 1.15.1.1
   2 H+, proton + 2 Superoxide <=> O2, oxygen + Hydrogen peroxide  (chloroplast)
   Genes: CSD2

5. Mehler reaction, oxygen reduction from PSI, EC 1.97.1.12
   O2, oxygen + Reduced ferredoxin => Oxidized ferredoxin + Superoxide  (chloroplast)
   Genes: (psaB and psaA and psaI and psaJ and psaC and PSAD-2 and PSAO and PSAK and PSAF and PSAH2 and PSAG and PSAE-2 and PSI-P and PSAL and PSAN) or (psaB and psaA and psaI and psaJ and psaC and PSAD-2 and PSAO and PSAK and PSAF and PSAG and PSAE-2 and PSI-P and PSAH-1 and PSAL and PSAN) or (psaB and psaA and psaI and psaJ and psaC and PSAD-2 and PSAO and PSAK and PSAF and PSAH2 and PSAG and PSI-P and PSAL and PSAE-1 and PSAN) or (psaB and psaA and psaI and psaJ and psaC and PSAO and PSAK and PSAF and PSAH2 and PSAG and PSAE-2 and PSI-P and PSAD-1 and PSAL and PSAN) or (psaB and psaA and psaI and psaJ and psaC and PSAD-2 and PSAO and PSAK and PSAF and PSAG and PSI-P and PSAH-1 and PSAL and PSAE-1 and PSAN) or (psaB and psaA and psaI and psaJ and psaC and PSAO and PSAK and PSAF and PSAG and PSAE-2 and PSI-P and PSAH-1 and PSAD-1 and PSAL and PSAN) or (psaB and psaA and psaI and psaJ and psaC and PSAO and PSAK and PSAF and PSAH2 and PSAG and PSI-P and PSAD-1 and PSAL and PSAE-1 and PSAN) or (psaB and psaA and psaI and psaJ and psaC and PSAO and PSAK and PSAF and PSAG and PSI-P and PSAH-1 and PSAD-1 and PSAL and PSAE-1 and PSAN)

6. photosystem I, EC 1.97.1.12
   Oxidized ferredoxin + Reduced plastocyanin => Reduced ferredoxin + Oxidized plastocyanin  (chloroplast)
   Genes: (psaB and psaA and psaI and psaJ and psaC and PSAD-2 and PSAO and PSAK and PSAF and PSAH2 and PSAG and PSAE-2 and PSI-P and PSAL and PSAN) or (psaB and psaA and psaI and psaJ and psaC and PSAD-2 and PSAO and PSAK and PSAF and PSAG and PSAE-2 and PSI-P and PSAH-1 and PSAL and PSAN) or (psaB and psaA and psaI and psaJ and psaC and PSAD-2 and PSAO and PSAK and PSAF and PSAH2 and PSAG and PSI-P and PSAL and PSAE-1 and PSAN) or (psaB and psaA and psaI and psaJ and psaC and PSAO and PSAK and PSAF and PSAH2 and PSAG and PSAE-2 and PSI-P and PSAD-1 and PSAL and PSAN) or (psaB and psaA and psaI and psaJ and psaC and PSAD-2 and PSAO and PSAK and PSAF and PSAG and PSI-P and PSAH-1 and PSAL and PSAE-1 and PSAN) or (psaB and psaA and psaI and psaJ and psaC and PSAO and PSAK and PSAF and PSAG and PSAE-2 and PSI-P and PSAH-1 and PSAD-1 and PSAL and PSAN) or (psaB and psaA and psaI and psaJ and psaC and PSAO and PSAK and PSAF and PSAH2 and PSAG and PSI-P and PSAD-1 and PSAL and PSAE-1 and PSAN) or (psaB and psaA and psaI and psaJ and psaC and PSAO and PSAK and PSAF and PSAG and PSI-P and PSAH-1 and PSAD-1 and PSAL and PSAE-1 and PSAN)

7. rxn02280, EC 1.11.1.11
   2 Monodehydroascorbate <=> Ascorbate + Dehydroascorbate  (chloroplast)
   Genes: TAPX or SAPX

8. L-ascorbate peroxidase, EC 1.11.1.11
   Hydrogen peroxide + 2 Ascorbate => 2 H2O, water + 2 Monodehydroascorbate  (chloroplast)
   Genes: TAPX or SAPX

Subsystem: Water-water cycle